Generated from BioCyc Pathway/Genome Database (djinnome/ypes214092cyc): LIPA-CORESYN-PWY, LPSSYN-PWY
Organism: an organism or community that the file does not name
10 reactions and 2 genes.

1. heptosyltransferase I (LPS core synthesis), EC 2.4.-.-
   (KDO)2-lipid A + ADP-L-glycero-beta-D-manno-heptose → heptosyl-Kdo2-lipid A + ADP + H+  (CCO-CYTOSOL)

2. heptosyltransferase II (LPS core synthesis), EC 2.-.-.-
   heptosyl-Kdo2-lipid A + ADP-L-glycero-beta-D-manno-heptose → H+ + (heptosyl)2-Kdo2-lipid A + ADP  (CCO-CYTOSOL)
   Genes: (YPO0056) or (YPO0057)

3. RXN0-5120, EC 2.4.1.-
   UDP-alpha-D-glucose + (heptosyl)2-Kdo2-lipid A → H+ + glucosyl-(heptosyl)2-Kdo2-lipid A + UDP  (CCO-CYTOSOL)

4. RXN0-5121, EC 2.7.1.-
   glucosyl-(heptosyl)2-Kdo2-lipid A + ATP → H+ + glucosyl-(heptosyl)2-Kdo2-lipid A-phosphate + ADP  (CCO-CYTOSOL)

5. RXN0-5122, EC 2.4.-.-
   glucosyl-(heptosyl)2-Kdo2-lipid A-phosphate + ADP-L-glycero-beta-D-manno-heptose → H+ + glucosyl-(heptosyl)3-Kdo2-lipid A-phosphate + ADP  (CCO-CYTOSOL)

6. RXN0-5123, EC 2.7.1.-
   glucosyl-(heptosyl)3-Kdo2-lipid A-phosphate + ATP → H+ + glucosyl-(heptosyl)3-Kdo2-lipid A-bisphosphate + ADP  (CCO-CYTOSOL)

7. RXN0-5124, EC 2.4.1.44
   UDP-alpha-D-galactose + glucosyl-(heptosyl)3-Kdo2-lipid A-bisphosphate → H+ + galactosyl-glucosyl-(heptosyl)3-Kdo2-lipid A-bisphosphate + UDP  (CCO-CYTOSOL)

8. RXN0-5125, EC 2.4.1.73
   UDP-alpha-D-glucose + galactosyl-glucosyl-(heptosyl)3-Kdo2-lipid A-bisphosphate → H+ + galactosyl-(glucosyl)2-(heptosyl)3-Kdo2-lipid A-bisphosphate + UDP  (CCO-CYTOSOL)

9. RXN0-5126, EC 2.4.1.58
   UDP-alpha-D-glucose + galactosyl-(glucosyl)2-(heptosyl)3-Kdo2-lipid A-bisphosphate → H+ + galactosyl-(glucosyl)3-(heptosyl)3-Kdo2-lipid A-bisphosphate + UDP  (CCO-CYTOSOL)

10. RXN0-5127, EC 2.4.-.-
   galactosyl-(glucosyl)3-(heptosyl)3-Kdo2-lipid A-bisphosphate + ADP-L-glycero-beta-D-manno-heptose → H+ + lipid A-core + ADP  (CCO-CYTOSOL)